Pathway: Biosynthesis of nucleotide sugars - Streptomyces sp. RLB1-33
KEGG pathway strl01250
Organism: Streptomyces sp. RLB1-33 (Prokaryotes > Bacteria > Actinomycetota > Streptomyces)
Genes are placed on KEGG's reference pathway by orthology. The organism may not use every step.
Class: Pathway map

UDP-MurNAc biosynthesis, Fru-6P => UDP-MurNAc (module M00995, complete in this genome):
Step 1: D-Fructose 6-phosphate => D-Glucosamine 6-phosphate. L-Glutamine + D-Fructose 6-phosphate <=> L-Glutamate + D-Glucosamine 6-phosphate (R00768, EC 2.6.1.16). Catalysed by glutamine---fructose-6-phosphate transaminase (isomerizing): glmS (HEP84_20655), glmS (HEP84_30720), HEP84_33610.
Step 2: D-Glucosamine 6-phosphate => alpha-D-Glucosamine 1-phosphate. alpha-D-Glucosamine 1-phosphate <=> D-Glucosamine 6-phosphate (R02060, EC 5.4.2.10). Catalysed by phosphoglucosamine mutase: glmM (HEP84_30705).
Step 3: alpha-D-Glucosamine 1-phosphate => N-Acetyl-alpha-D-glucosamine 1-phosphate. Acetyl-CoA + alpha-D-Glucosamine 1-phosphate <=> CoA + N-Acetyl-alpha-D-glucosamine 1-phosphate (R05332, EC 2.3.1.157). Catalysed by bifunctional UDP-N-acetylglucosamine pyrophosphorylase / glucosamine-1-phosphate N-acetyltransferase: glmU (HEP84_22575).
Step 4: N-Acetyl-alpha-D-glucosamine 1-phosphate => UDP-N-acetyl-alpha-D-glucosamine. UTP + N-Acetyl-alpha-D-glucosamine 1-phosphate <=> Diphosphate + UDP-N-acetyl-alpha-D-glucosamine (R00416, EC 2.7.7.23). Catalysed by bifunctional UDP-N-acetylglucosamine pyrophosphorylase / glucosamine-1-phosphate N-acetyltransferase: glmU.
Step 5: UDP-N-acetyl-alpha-D-glucosamine => UDP-N-acetyl-3-(1-carboxyvinyl)-D-glucosamine. Phosphoenolpyruvate + UDP-N-acetyl-alpha-D-glucosamine <=> UDP-N-acetyl-3-(1-carboxyvinyl)-D-glucosamine + Orthophosphate (R00660, EC 2.5.1.7). Catalysed by UDP-N-acetylglucosamine 1-carboxyvinyltransferase: murA (HEP84_21490), HEP84_37900, HEP84_54830.
Step 6: UDP-N-acetyl-3-(1-carboxyvinyl)-D-glucosamine => UDP-N-acetylmuramate. UDP-N-acetylmuramate + NAD+ <=> UDP-N-acetyl-3-(1-carboxyvinyl)-D-glucosamine + NADH + H+ (R03191, EC 1.3.1.98). Catalysed by UDP-N-acetylmuramate dehydrogenase: HEP84_30285. Alternatively: UDP-N-acetylmuramate + NADP+ <=> UDP-N-acetyl-3-(1-carboxyvinyl)-D-glucosamine + NADPH + H+ (R03192, EC 1.3.1.98). Catalysed by UDP-N-acetylmuramate dehydrogenase: HEP84_30285.

UDP-Glc biosynthesis, Glc => UDP-Glc (module M00549, complete in this genome):
Step 1: alpha-D-Glucose => alpha-D-Glucose 6-phosphate. ATP + alpha-D-Glucose <=> ADP + alpha-D-Glucose 6-phosphate (R01786, EC 2.7.1.2). Catalysed by glucokinase: HEP84_09460, HEP84_16605, HEP84_24270, HEP84_40190. Alternatively: Polyphosphate + alpha-D-Glucose <=> Polyphosphate + alpha-D-Glucose 6-phosphate (R02189, EC 2.7.1.63). Catalysed by polyphosphate glucokinase: ppgK (HEP84_32755), ppgK (HEP84_45130).
Step 2: alpha-D-Glucose 6-phosphate => D-Glucose 1-phosphate. D-Glucose 1-phosphate <=> alpha-D-Glucose 6-phosphate (R00959, EC 5.4.2.2). Catalysed by phosphoglucomutase: pgm (HEP84_49495).
Step 3: D-Glucose 1-phosphate => UDP-glucose. UTP + D-Glucose 1-phosphate <=> Diphosphate + UDP-glucose (R00289, EC 2.7.7.9). Catalysed by UTP--glucose-1-phosphate uridylyltransferase: galU (HEP84_22910).

dTDP-L-Rha biosynthesis, Glc-1P => dTDP-L-Rha (module M00793, complete in this genome):
Step 1: D-Glucose 1-phosphate => dTDP-glucose. dTTP + D-Glucose 1-phosphate <=> Diphosphate + dTDP-glucose (R02328, EC 2.7.7.24). Catalysed by glucose-1-phosphate thymidylyltransferase: rfbA (HEP84_32325), HEP84_53005.
Step 2: dTDP-glucose => dTDP-4-oxo-6-deoxy-D-glucose. dTDP-glucose <=> dTDP-4-oxo-6-deoxy-D-glucose + H2O (R06513, EC 4.2.1.46). Catalysed by dTDP-glucose 4,6-dehydratase: rfbB (HEP84_32345), rfbB (HEP84_53000).
Step 3: dTDP-4-oxo-6-deoxy-D-glucose <=> dTDP-4-dehydro-beta-L-rhamnose (R06514, EC 5.1.3.13). Catalysed by dTDP-4-dehydrorhamnose 3,5-epimerase: HEP84_32335, rfbC (HEP84_37605).
Step 4: dTDP-4-dehydro-beta-L-rhamnose => dTDP-L-rhamnose. dTDP-L-rhamnose + NADP+ <=> dTDP-4-dehydro-beta-L-rhamnose + NADPH + H+ (R02777, EC 1.1.1.133). Catalysed by dTDP-4-dehydrorhamnose reductase: rfbD (HEP84_32350).

GDP-Man biosynthesis, Fru-6P => GDP-Man (module M01000, complete in this genome):
Step 1: D-Fructose 6-phosphate <=> D-Mannose 6-phosphate. D-Mannose 6-phosphate <=> D-Fructose 6-phosphate (R00772, EC 5.3.1.8). Catalysed by mannose-6-phosphate isomerase: manA (HEP84_21940).
Step 2: D-Mannose 6-phosphate <=> D-Mannose 1-phosphate (R01818, EC 5.4.2.8). Catalysed by phosphomannomutase: HEP84_21955, HEP84_31890; mannose-1-phosphate guanylyltransferase / phosphomannomutase: HEP84_11790.
Step 3: D-Mannose 1-phosphate => GDP-mannose. GTP + D-Mannose 1-phosphate <=> Diphosphate + GDP-mannose (R00885, EC 2.7.7.13). Catalysed by mannose-1-phosphate guanylyltransferase: HEP84_22010; mannose-1-phosphate guanylyltransferase / phosphomannomutase: HEP84_11790.

UDP-Gal biosynthesis, Gal => UDP-Gal (module M00554, complete in this genome):
Step 1: alpha-D-Galactose => alpha-D-Galactose 1-phosphate. ATP + alpha-D-Galactose <=> ADP + alpha-D-Galactose 1-phosphate (R01092, EC 2.7.1.6). Catalysed by galactokinase: galK (HEP84_22640).
Step 2: alpha-D-Galactose 1-phosphate => UDP-alpha-D-galactose. UDP-glucose + alpha-D-Galactose 1-phosphate <=> D-Glucose 1-phosphate + UDP-alpha-D-galactose (R00955, EC 2.7.7.12). Catalysed by UDPglucose--hexose-1-phosphate uridylyltransferase: galT (HEP84_22650).

UDP-ManNAcA biosynthesis, UDP-GlcNAc => UDP-ManNAcA (module M01014, complete in this genome):
Step 1: UDP-N-acetyl-alpha-D-glucosamine <=> UDP-N-acetyl-D-mannosamine (R00420, EC 5.1.3.14). Catalysed by UDP-N-acetylglucosamine 2-epimerase (non-hydrolysing): wecB (HEP84_29650).
Step 2: UDP-N-acetyl-D-mannosamine => UDP-N-acetyl-D-mannosaminouronate. UDP-N-acetyl-D-mannosamine + 2 NAD+ + H2O <=> UDP-N-acetyl-D-mannosaminouronate + 2 NADH + 2 H+ (R03317, EC 1.1.1.336). Catalysed by UDP-N-acetyl-D-mannosaminuronic acid dehydrogenase: wecC (HEP84_29640).

Further reactions:
  N-Acetyl-D-mannosamine 6-phosphate => N-Acetylneuraminate 9-phosphate. N-Acetylneuraminate 9-phosphate + Orthophosphate <=> N-Acetyl-D-mannosamine 6-phosphate + Phosphoenolpyruvate + H2O (R04435, EC 2.5.1.56). Catalysed by N-acetylneuraminate synthase: HEP84_31660.
  dTDP-4-oxo-6-deoxy-D-glucose => dTDP-3,4-dioxo-2,6-dideoxy-D-glucose. dTDP-4-oxo-6-deoxy-D-glucose <=> dTDP-3,4-dioxo-2,6-dideoxy-D-glucose + H2O (R05518, EC 4.2.1.159). Catalysed by dTDP-4-dehydro-6-deoxy-alpha-D-glucopyranose 2,3-dehydratase: HEP84_53020.
  dTDP-3-methyl-4-oxo-2,6-dideoxy-D-glucose <=> dTDP-3-methyl-4-oxo-2,6-dideoxy-L-allose (R08934, EC 5.1.3.-). Catalysed by NDP-hexose 5-epimerase: HEP84_52970.
  D-Glucose 1-phosphate => CDP-glucose. CTP + D-Glucose 1-phosphate <=> Diphosphate + CDP-glucose (R00956, EC 2.7.7.33). Catalysed by glucose-1-phosphate cytidylyltransferase: HEP84_37640.
  1,6-Anhydro-N-acetyl-beta-muramate => N-Acetylmuramic acid 6-phosphate. ATP + 1,6-Anhydro-N-acetyl-beta-muramate + H2O <=> ADP + N-Acetylmuramic acid 6-phosphate (R12755, EC 2.7.1.170). Catalysed by anhydro-N-acetylmuramic acid kinase: HEP84_43285.
  N-Acetyl-D-mannosamine => N-Acetylneuraminate. N-Acetylneuraminate + Orthophosphate <=> N-Acetyl-D-mannosamine + Phosphoenolpyruvate + H2O (R01804, EC 2.5.1.56). Catalysed by N-acetylneuraminate synthase: HEP84_31660.
  UDP-glucose => UDP-glucuronate. UDP-glucose + H2O + 2 NAD+ <=> UDP-glucuronate + 2 NADH + 2 H+ (R00286, EC 1.1.1.22). Catalysed by UDPglucose 6-dehydrogenase: HEP84_22070, HEP84_30680.
  UDP-glucose <=> UDP-alpha-D-galactose (R00291, EC 5.1.3.2). Catalysed by UDP-glucose 4-epimerase: galE (HEP84_21740), galE (HEP84_22645), HEP84_29285, galE (HEP84_43665).
  D-Glucose 1-phosphate => ADP-glucose. ATP + D-Glucose 1-phosphate <=> Diphosphate + ADP-glucose (R00948, EC 2.7.7.27). Catalysed by glucose-1-phosphate adenylyltransferase: glgC (HEP84_44590).
  GDP-mannose => GDP-D-mannuronate. GDP-mannose + H2O + 2 NAD+ <=> GDP-D-mannuronate + 2 NADH + 2 H+ (R00880, EC 1.1.1.132). Catalysed by GDP-mannose 6-dehydrogenase: HEP84_37695.
  dTDP-6-deoxy-beta-L-talose <=> dTDP-L-rhamnose (R10279, EC 5.1.3.25). Catalysed by dTDP-L-rhamnose 4-epimerase: HEP84_27505.
  alpha-D-Glucose 6-phosphate <=> D-Fructose 6-phosphate (R13199, EC 5.3.1.9). Catalysed by glucose-6-phosphate isomerase: pgi (HEP84_15425), pgi (HEP84_42545).
  D-Fructose => D-Fructose 6-phosphate. ATP + D-Fructose <=> ADP + D-Fructose 6-phosphate (R00760, EC 2.7.1.4). Catalysed by fructokinase: HEP84_05115, HEP84_15500, HEP84_23225.

Modules complete in this genome:
  UDP-Glc biosynthesis, Glc => UDP-Glc (M00549)
  UDP-Gal biosynthesis, Gal => UDP-Gal (M00554)
  dTDP-L-Rha biosynthesis, Glc-1P => dTDP-L-Rha (M00793)
  UDP-GlcNAc biosynthesis, prokaryotes, Fru-6P => UDP-GlcNAc (M00909)
  UDP-MurNAc biosynthesis, Fru-6P => UDP-MurNAc (M00995)
  UDP-ManNAcA biosynthesis, UDP-GlcNAc => UDP-ManNAcA (M01014)
  GDP-Man biosynthesis, Fru-6P => GDP-Man (M01000)
